Lactobacillus plantarum strain SF2A35B (Tjmoutinho/Lactobacillus): Riboflavin metabolism
Organism: Lactiplantibacillus plantarum
8 reactions and 6 genes.
The model file names no subsystems; reactions are grouped by the subsystem or pathway that their identifiers have in BiGG, VMH, KEGG or MetaCyc, so a group may be only a fragment of its pathway.

1. D-ribulose 5-phosphate formate-lyase (L-3,4-dihydroxybutan-2-one 4-phosphate-forming) (rxn05040_c), EC 4.1.99.12
   D-Ribulose5-phosphate => Formate + H+ + 3-4-dihydroxy-2-butanone4-phosphate  (cytosol)
   Genes: 1590_._174_._peg_._2126 and 1590_._174_._peg_._2126

2. 5-amino-6-(D-ribitylamino)uracil butanedionetransferase (rxn03080_c), EC 2.5.1.78
   4--1-D-Ribitylamino-5-aminouracil + 3-4-dihydroxy-2-butanone4-phosphate <=> 2 H2O + Phosphate + H+ + 6-7-Dimethyl-8--1-D-ribityllumazine  (cytosol)
   Genes: 1590_._174_._peg_._2127

3. 6,7-Dimethyl-8-(1-D-ribityl)lumazine:6,7-dimethyl-8-(1-D-ribityl)lumazine 2,3-butanediyltransferase (rxn00048_c), EC 2.5.1.9
   H+ + 2 6-7-Dimethyl-8--1-D-ribityllumazine => Riboflavin + 4--1-D-Ribitylamino-5-aminouracil  (cytosol)
   Genes: 1590_._174_._peg_._2125

4. ATP:riboflavin 5'-phosphotransferase (rxn00392_c), EC 2.7.1.26
   ATP + Riboflavin <=> ADP + FMN + H+  (cytosol)
   Genes: (1590_._174_._peg_._3037 or 1590_._174_._peg_._907) and (1590_._174_._peg_._3037 or 1590_._174_._peg_._907)

5. ATP:FMN adenylyltransferase (rxn00122_c), EC 2.7.7.2
   ATP + FMN => PPi + FAD  (cytosol)
   Genes: (1590_._174_._peg_._3037 or 1590_._174_._peg_._907) and (1590_._174_._peg_._3037 or 1590_._174_._peg_._907)

6. GTP 7,8-8,9-dihydrolase (diphosphate-forming) (rxn00300_c), EC 3.5.4.25
   3 H2O + GTP => PPi + Formate + 3 H+ + 2,5-Diamino-6-(5'-phosphoribosylamino)-4-pyrimidineone  (cytosol)
   Genes: 1590_._174_._peg_._2126

7. 2,5-Diamino-6-hydroxy-4-(5-phosphoribosylamino)-pyrimidine 2-aminohydrolase (rxn02475_c), EC 3.5.4.26
   H2O + H+ + 2,5-Diamino-6-(5'-phosphoribosylamino)-4-pyrimidineone => NH3 + 5-Amino-6--5-phosphoribosylaminouracil  (cytosol)
   Genes: 1590_._174_._peg_._2124 and 1590_._174_._peg_._2124

8. 5-amino-6-(5-phosphoribitylamino)uracil:NADP+ 1'-oxidoreductase (rxn02474_c), EC 1.1.1.193
   NADP + 5-Amino-6--5-phosphoribitylaminouracil <=> NADPH + H+ + 5-Amino-6--5-phosphoribosylaminouracil  (cytosol)
   Genes: 1590_._174_._peg_._2124 or 1590_._174_._peg_._2124

Genes: 1590_._174_._peg_._2126, 1590_._174_._peg_._3037, 1590_._174_._peg_._907, 1590_._174_._peg_._2127, 1590_._174_._peg_._2125, 1590_._174_._peg_._2124